KBase model GCF_000013425.1, a genome-scale metabolic model of Staphylococcus aureus subsp. aureus NCTC 8325: subsystems with one or two reactions
The model file names no subsystems; reactions are grouped by the subsystem or pathway that their identifiers have in BiGG, VMH, KEGG or MetaCyc, so a group may be only a fragment of its pathway.

Biosynthesis of siderophore group nonribosomal peptides
1. Isochorismate pyruvate-hydrolase, EC 3.3.2.1
   H2O + Isochorismate => Pyruvate + 2,3-Dihydroxy-2,3-dihydrobenzoate  (cytosol)
   Genes: SAOUHSC_02980

Starch and sucrose metabolism
1. maltose glucohydrolase, EC 3.2.1.20
   H2O + Maltose => 2 D-Glucose  (cytosol)
   Genes: SAOUHSC_01601
2. alpha,alpha-Trehalose-6-phosphate phosphoglucohydrolase, EC 3.2.1.122, 3.2.1.93
   H2O + Trehalose 6-phosphate <=> D-Glucose + D-glucose-6-phosphate  (cytosol)
   Genes: SAOUHSC_00438

S-adenosyl-L-methionine cycle I
1. S-ribosylhomocysteine lyase, EC 4.4.1.21
   S-Ribosylhomocysteine => Homocysteine + 4-5-dihydroxy-2-3-pentanedione  (cytosol)
   Genes: SAOUHSC_02375

glycerol-3-phosphate to cytochrome bo oxidase electron transfer
1. sn-glycerol 3-phosphate:ubiquinone-8 oxidoreductase, EC 1.1.5.3, 1.1.99.5
   Glycerol-3-phosphate + Ubiquinone-8 => Glycerone-phosphate + Ubiquinol-8  (cytosol)
   Genes: SAOUHSC_01278
2. anaerobic glycerol-3-phosphate dehydrogenase, EC 1.1.5.3, 1.1.99.5
   Glycerol-3-phosphate + 2-Demethylmenaquinone 8 => Glycerone-phosphate + 2-Demethylmenaquinol 8  (cytosol)
   Genes: SAOUHSC_01278

(aminomethyl)phosphonate degradation
1. diphosphate phosphohydrolase, EC 3.6.1.1
   H2O + PPi => 2 Phosphate + H+  (cytosol)
   Genes: SAOUHSC_02140

Methionine Metabolism
1. L-Serine hydro-lyase (adding homocysteine), EC 4.2.1.22
   L-Serine + Homocysteine <=> H2O + Cystathionine  (cytosol)
   Genes: SAOUHSC_00421

Cysteine Metabolism
1. O3-acetyl-L-serine:thiosulfate 2-amino-2-carboxyethyltransferase (reducing, L-cysteine-forming), EC 2.5.1.47, 2.5.1.49
   H2S2O3 + O-Acetyl-L-serine + trdrd => Acetate + H+ + Sulfite + L-Cysteine + trdox  (cytosol)
   Genes: SAOUHSC_00488 and SAOUHSC_00075

Taurine and hypotaurine metabolism
1. ATP:acetate phosphotransferase, EC 2.7.2.1, 2.7.2.15
   ATP + Acetate <=> ADP + Acetylphosphate  (cytosol)
   Genes: SAOUHSC_01820
2. acetyl-CoA:phosphate acetyltransferase, EC 2.3.1.8
   Phosphate + Acetyl-CoA <=> CoA + Acetylphosphate  (cytosol)
   Genes: eutD

Polycyclic aromatic hydrocarbon degradation
1. 1-hydroxy-2-naphthoate,NADH:oxygen oxidoreductase (2-hydroxylating, decarboxylating), EC 1.14.13.1, 1.14.13.135
   NADH + O2 + 2 H+ + 1-Hydroxy-2-naphthoate => H2O + NAD + CO2 + 1,2-Naphthalenediol  (cytosol)
   Genes: SAOUHSC_02579

Inositol phosphate metabolism
1. 1D-myo-Inositol 1-phosphate phosphohydrolase, EC 3.1.3.25
   H2O + Inositol 1-phosphate => Phosphate + L-Inositol  (cytosol)
   Genes: SAOUHSC_01055
2. 1D-myo-Inositol 4-phosphate phosphohydrolase, EC 3.1.3.25
   H2O + Inositol 4-phosphate => Phosphate + L-Inositol  (cytosol)
   Genes: SAOUHSC_01055

Purine and Pyrimidine Biosynthesis
1. dihydroorotic acid (menaquinone-8), EC 1.3.3.1
   S-Dihydroorotate + Menaquinone 8 => Orotate + Menaquinol 8  (cytosol)
   Genes: SAOUHSC_02909

poly(ribitol phosphate) wall teichoic acid biosynthesis I (B. subtilis)
1. UDP-N-acetyl-D-mannosamine:N-acetyl-beta-D-glucosaminyldiphosphoundecaprenol beta-1,4-N-acetylmannosaminyltransferase, EC 2.4.1.187
   UDP-N-acetyl-D-mannosamine + Undecaprenyl diphospho N-acetyl-glucosamine <=> UDP + N-Acetyl-beta-D-mannosaminyl-1,4-N-acetyl-D- glucosaminyldiphosphoundecaprenol  (cytosol)
   Genes: SAOUHSC_00640

Cyanoamino acid metabolism
1. (5-Glutamyl)-peptide:amino-acid 5-glutamyltransferase, EC 2.3.2.2
   L-Glutamate + L-3-Cyanoalanine <=> H2O + gamma-Glutamyl-beta-cyanoalanine  (cytosol)
   Genes: SAOUHSC_00171

glycerol degradation I
1. glycerol transport in/out via diffusion reversible
   Glycerol [cytosol] <=> Glycerol [extracellular space]
   Genes: SAOUHSC_01275

Butirosin and neomycin biosynthesis
1. FMNH2:NAD+ oxidoreductase, EC 1.5.1.-, 1.5.1.29, 1.5.1.39
   NADH + FMN + 2 H+ => NAD + FMNH2  (cytosol)
   Genes: SAOUHSC_00320

Teichoic acid biosynthesis
1. trans-hexaprenyltranstransferase, EC 2.5.1.-, 2.5.1.30
   Isopentenyldiphosphate + all-trans-Hexaprenyl diphosphate => PPi + H+ + all-trans-Heptaprenyl diphosphate  (cytosol)
   Genes: SAOUHSC_01488 and SAOUHSC_01486

superpathway of phospholipid biosynthesis I (bacteria)
1. acyl-CoA:sn-glycerol-3-phosphate 1-O-acyltransferase, EC 2.3.1.15
   Glycerol-3-phosphate + strcoa => CoA + 1-octadecanoyl-sn-glycerol 3-phosphate  (cytosol)
   Genes: SAOUHSC_01197 and SAOUHSC_01350

Carbon fixation in photosynthetic organisms
1. Sedoheptulose 1,7-bisphosphate D-glyceraldehyde-3-phosphate-lyase, EC 4.1.2.-, 4.1.2.13
   Sedoheptulose 1,7-bisphosphate <=> Glycerone-phosphate + D-Erythrose4-phosphate  (cytosol)
   Genes: SAOUHSC_02366 or SAOUHSC_02926
2. D-Fructose 6-phosphate:D-glyceraldehyde-3-phosphate glycolaldehyde transferase, EC 2.2.1.1
   D-fructose-6-phosphate + Glyceraldehyde3-phosphate <=> D-Xylulose5-phosphate + D-Erythrose4-phosphate  (cytosol)
   Genes: SAOUHSC_01337

Peptidoglycan Metabolism
1. Undecaprenyl-diphospho-N-acetylmuramoyl-(N-acetylglucosamine)-, EC 6.3.1.2
   ATP + NH3 + Undecaprenyl-diphospho-N-acetylmuramoyl-(N-acetylglucosamine)-L-alanyl-D-glutamyl-L-lysyl-D-alanyl-D-alanine => ADP + Phosphate + H+ + Undecaprenyl-diphospho-N-acetylmuramoyl-(N-acetylglucosamine)-L-alanyl-D-glutaminyl-L-lysyl-D-alanyl-D-alanine  (cytosol)
   Genes: SAOUHSC_01287

Aminobenzoate degradation
1. Acylamide aminohydrolase, EC 3.5.1.4
   H2O + Benzamide => NH3 + Benzoate  (cytosol)
   Genes: SAOUHSC_02259
2. 4-Nitrophenyl phosphate phosphohydrolase, EC 3.1.3.1, 3.1.3.2, 3.1.3.41
   H2O + 4-Nitrophenyl phosphate => Phosphate + PNP  (cytosol)
   Genes: SAOUHSC_02958

Synthesis and degradation of ketone bodies
1. acetyl-CoA:acetoacetyl-CoA C-acetyltransferase (thioester-hydrolysing, carboxymethyl-forming), EC 2.3.3.10, 4.1.3.5
   H2O + Acetyl-CoA + Acetoacetyl-CoA => CoA + H+ + HMG-CoA  (cytosol)
   Genes: SAOUHSC_02860

Transport, Outer Membrane Porin
1. FE3t4
   fe3 [extracellular space] => fe3 [cytosol]
   Genes: SAOUHSC_00325 and SAOUHSC_00326
2. Potassium uptake, EC 1.A.1.-.-
   K+ [extracellular space] <=> K+ [cytosol]
   Genes: SAOUHSC_00344

Transport, periplasmatic
1. Uridine permease
   H+ [extracellular space] + Uridine [extracellular space] <=> H+ [cytosol] + Uridine [cytosol]
   Genes: SAOUHSC_00501

Lipoic acid metabolism
1. ATP:lipoate adenylyltransferase, EC 2.7.7.63
   ATP + Lipoate <=> PPi + Lipoyl-AMP  (cytosol)
   Genes: SAOUHSC_00963 and SAOUHSC_00308

superoxide radicals degradation
1. Superoxide:superoxide oxidoreductase, EC 1.15.1.1
   2 H+ + 2 O2- => O2 + H2O2  (cytosol)
   Genes: (SAOUHSC_01653 and SAOUHSC_00093) or (SAOUHSC_01653 and SAOUHSC_00093)

superpathway of chorismate metabolism
1. GTP 7,8-8,9-dihydrolase, EC 3.5.4.16
   H2O + GTP => Formate + H+ + 7,8-Dihydroneopterin 3'-triphosphate  (cytosol)
   Genes: SAOUHSC_00549
2. 1,4-dihydroxy-2-naphthoate octaprenyltransferase, EC 2.5.1.74
   1-4-Dihydroxy-2-naphthoate + Farnesylfarnesylgeraniol => CO2 + PPi + 2-Demethylmenaquinol 8  (cytosol)

TCA cycle VII (acetate-producers)
1. FAD-dependent malate dehydrogenase, EC 1.1.5.4, 1.1.99.16
   L-Malate + Ubiquinone-8 => Oxaloacetate + Ubiquinol-8  (cytosol)
   Genes: SAOUHSC_02927 and SAOUHSC_02647

Streptomycin biosynthesis
1. 1D-myo-Inositol 3-phosphate phosphohydrolase, EC 3.1.3.25
   H2O + Inositol 3-phosphate => Phosphate + L-Inositol  (cytosol)
   Genes: SAOUHSC_01055
2. ATP:D-glucose 6-phosphotransferase, EC 2.7.1.1, 2.7.1.2
   ATP + D-Glucose <=> ADP + H+ + D-glucose-6-phosphate  (cytosol)
   Genes: SAOUHSC_01646

Dioxin degradation
1. salicylate,NADH:oxygen oxidoreductase (1-hydroxylating, decarboxylating), EC 1.14.13.1
   NADH + O2 + 2 H+ + SALC => H2O + NAD + CO2 + Catechol  (cytosol)
   Genes: SAOUHSC_02579

rubber biosynthesis
1. Farnesyl diphosphate:Isopentenyl diphosphate farnesyl cistransferase, EC 2.5.1.-
   Isopentenyldiphosphate + Farnesyldiphosphate => PPi + H+ + trans,trans,cis-Geranylgeranyl diphosphate  (cytosol)
   Genes: SAOUHSC_01237

Lipids
1. acyl-CoA dehydrogenase (hexadecanoyl-CoA)
   NADH + H+ + (2E)-Hexadecenoyl-CoA => NAD + Palmitoyl-CoA  (cytosol)
   Genes: SAOUHSC_00139

glycerol degradation V
1. Phosphoenolpyruvate:glycerone phosphotransferase, EC 2.7.1.121
   Phosphoenolpyruvate + Glycerone <=> Pyruvate + Glycerone-phosphate  (cytosol)
   Genes: SAOUHSC_00658 or SAOUHSC_00658 or SAOUHSC_00656 or SAOUHSC_00655

Glutathione metabolism
1. glutathione gamma-glutamylaminopeptidase, EC 2.3.2.2, 3.4.19.13
   H2O + GSH <=> L-Glutamate + Cys-Gly  (cytosol)
   Genes: SAOUHSC_00171
2. L-cysteinylglycine dipeptidase, EC 3.4.11.1, 3.4.11.2, 3.4.11.23
   H2O + Cys-Gly <=> Glycine + L-Cysteine  (cytosol)
   Genes: SAOUHSC_02102 or SAOUHSC_00879 or SAOUHSC_01626

heterolactic fermentation
1. rxn11040, EC 1.1.1.343, 1.1.1.44
   NAD + 6-Phospho-D-gluconate <=> NADH + CO2 + D-Ribulose5-phosphate  (cytosol)
   Genes: SAOUHSC_01605

ATP biosynthesis
1. F(1)-ATPase, EC 3.6.3.14, 7.1.2.2
   ADP [cytosol] + Phosphate [cytosol] + 4 H+ [extracellular space] <=> H2O [cytosol] + ATP [cytosol] + 3 H+ [cytosol]
   Genes: SAOUHSC_02343 and SAOUHSC_02341 and atpC and SAOUHSC_02345 and SAOUHSC_02346

Carbohydrates and related molecules
1. 6-phospho-beta-glucosidase
   H2O + Salicin-6P => D-glucose-6-phosphate + Saligenin  (cytosol)
   Genes: SAOUHSC_00236

adenosylcobalamin biosynthesis II (aerobic)
1. S-adenosyl-L-methionine:uroporphyrinogen-III C-methyltransferase, EC 2.1.1.107
   S-Adenosyl-L-methionine + UroporphyrinogenIII <=> S-Adenosyl-homocysteine + H+ + Precorrin 1  (cytosol)
   Genes: SAOUHSC_02682
2. S-adenosyl-L-methionine:precorrin-1 C-methyltransferase, EC 2.1.1.107
   S-Adenosyl-L-methionine + Precorrin 1 <=> S-Adenosyl-homocysteine + Precorrin 2  (cytosol)
   Genes: SAOUHSC_02682

superpathway of methylglyoxal degradation
1. D-lactate dehydrogenase, EC 1.1.-.-, 1.1.2.4, 1.1.5.-
   D-Lactate + Ubiquinone-8 => Pyruvate + Ubiquinol-8  (cytosol)
   Genes: SAOUHSC_02875 and SAOUHSC_02830

aerobic respiration I (cytochrome c)
1. dihydronicotinamide adenine dinucleotide-coenzyme Q reductase, EC 1.6.5.2, 1.6.5.3, 1.6.5.9
   NADH + H+ + Ubiquinone-8 => NAD + Ubiquinol-8  (cytosol)
   Genes: (SAOUHSC_00875 and SAOUHSC_00878) or SAOUHSC_00412
2. fumarate reductase complex (i.e. FRD, involved in anaerobic respiration, repressed in aerobic respiration), EC 1.3.5.1, 1.3.99.1
   Succinate + Ubiquinone-8 <=> Fumarate + Ubiquinol-8  (cytosol)
   Genes: sdhA or SAOUHSC_01103 or (sdhB and sdhA)

ophiobolin F biosynthesis
1. geranylgeranyl-diphosphate:isopentenyl-diphosphate transtransferase, EC 2.5.1.81
   Isopentenyldiphosphate + Geranylgeranyl diphosphate => PPi + H+ + pendp  (cytosol)
   Genes: SAOUHSC_01486 or SAOUHSC_01488

enterobacterial common antigen biosynthesis
1. UDP-N-acetyl-D-glucosamine:undecaprenyl-phosphate N-acetyl-D-glucosamine phosphotransferase, EC 2.7.8.33
   UDP-N-acetylglucosamine + Undecaprenylphosphate <=> UMP + Undecaprenyl diphospho N-acetyl-glucosamine  (cytosol)
   Genes: SAOUHSC_00762

Quinone Biosynthesis
1. PPTT, EC 2.5.1.-, 2.5.1.33
   Isopentenyldiphosphate + pendp => PPi + H+ + all-trans-Hexaprenyl diphosphate  (cytosol)
   Genes: SAOUHSC_01486 or SAOUHSC_01488

pyruvate fermentation to hexanol (engineered)
1. trans-2-hexenoyl-CoA  reductase (NAD+), EC 1.3.1.44
   NADH + H+ + (2E)-Hexenoyl-CoA => NAD + Hexanoyl-CoA  (cytosol)
   Genes: SAOUHSC_00139

pyruvate to cytochrome bo oxidase electron transfer
1. pyruvic (cytochrome b1) dehydrogenase, EC 1.2.2.2, 1.2.5.1
   H2O + Pyruvate + Ubiquinone-8 => CO2 + Acetate + Ubiquinol-8  (cytosol)
   Genes: SAOUHSC_02849 or SAOUHSC_02849

long-chain fatty acid activation
1. acyl-coenzyme A ligase, EC 6.2.1.3
   ATP + CoA + ocdca => PPi + AMP + H+ + strcoa  (cytosol)
   Genes: SAOUHSC_00144 and SAOUHSC_00557 and SAOUHSC_00198
2. acyl-coenzyme A ligase, EC 6.2.1.3
   ATP + CoA + Myristic acid => PPi + AMP + H+ + Myristoyl-CoA  (cytosol)
   Genes: SAOUHSC_00144 and SAOUHSC_00557 and SAOUHSC_00198

Methionine and cysteine metabolism
1. O-Succinyl-L-homoserine succinate-lyase (adding cysteine), EC 2.5.1.48
   Succinate + H+ + Cystathionine <=> L-Cysteine + O-Succinyl-L-homoserine  (cytosol)
   Genes: SAOUHSC_00341

Valine, leucine, and isoleucine metabolism
1. 3-Hydroxy-2-methylpropanoate:NAD+ oxidoreductase, EC 1.1.1.31
   NAD + 3-Hydroxyisobutyrate <=> NADH + H+ + 3-Oxo-2-methylpropanoate  (cytosol)
   Genes: SAOUHSC_02625 and SAOUHSC_00196
2. 3-isopropylmalate dehydrogenase
   NAD + 2-Isopropylmalate => NADH + CO2 + 4MOP  (cytosol)

Central Metabolism
1. 2-oxoglutarate synthase (rev), EC 1.2.7.3
   CO2 + H+ + Succinyl-CoA + Reducedferredoxin <=> CoA + 2-Oxoglutarate + Oxidizedferredoxin  (cytosol)
   Genes: SAOUHSC_01266 or SAOUHSC_01267

Carbon fixation pathways in prokaryotes
1. Succinate:(acceptor) oxidoreductase, EC 1.3.99.1
   Fumarate + FADH2 => FAD + Succinate + H+  (cytosol)
   Genes: SAOUHSC_01103 and sdhA and sdhB

superpathway of cytosolic glycolysis (plants), pyruvate dehydrogenase and TCA cycle
1. 2-Oxoglutarate dehydrogenase complex, EC 1.2.1.M9, 1.2.4.2, 1.8.1.4
   NAD + CoA + 2-Oxoglutarate <=> NADH + CO2 + Succinyl-CoA  (cytosol)
   Genes: sucA or SAOUHSC_01416

Channel-type facilitator
1. potassium transport out via proton antiport, EC 2.A.37.-.-
   H+ [extracellular space] + K+ [cytosol] <=> H+ [cytosol] + K+ [extracellular space]
   Genes: SAOUHSC_01034

Styrene degradation
1. AMID5, EC 3.5.1.4
   H2O + Acrylamide => NH3 + Acrylate  (cytosol)
   Genes: SAOUHSC_02259

Nucleotide Metabolism
1. adenylate kinase (Inorganic triphosphate)
   AMP + Triphosphate <=> ADP + PPi  (cytosol)
   Genes: adk

arsenic detoxification (mammals)
1. arsenite transporter via uniport
   Arsenite [cytosol] <=> Arsenite [extracellular space]
   Genes: SAOUHSC_01893

superpathway of histidine, purine, and pyrimidine biosynthesis
1. (S)-dihydroorotate:quinone oxidoreductase, EC 1.3.3.1, 1.3.5.2
   S-Dihydroorotate + Ubiquinone-8 => Orotate + Ubiquinol-8  (cytosol)
   Genes: SAOUHSC_02909

Tryptophan metabolism
1. Indole-3-acetamide amidohydrolase, EC 3.5.1.4
   H2O + Indole-3-acetamide => NH3 + Indoleacetate  (cytosol)
   Genes: SAOUHSC_02259

Sulfur metabolism
1. hydrogen-sulfide:NADP+ oxidoreductase, EC 1.8.1.2, 1.8.2.2
   3 H2O + 3 NADP + H2S <=> 3 NADPH + 3 H+ + Sulfite  (cytosol)
   Genes: SAOUHSC_02947

sedoheptulose bisphosphate bypass
1. ATP:Sedoheptulose 7-phosphate 1-phosphotransferase, EC 2.7.1.11
   ATP + Sedoheptulose7-phosphate <=> ADP + H+ + Sedoheptulose 1,7-bisphosphate  (cytosol)
   Genes: SAOUHSC_01807

pyruvate fermentation to ethanol II
1. pyruvate carboxy-lyase (acetaldehyde-forming), EC 4.1.1.1
   Pyruvate + H+ <=> CO2 + Acetaldehyde  (cytosol)
   Genes: SAOUHSC_00153

pentose phosphate pathway (oxidative branch) I
1. D-glucose-6-phosphate:NADP+ 1-oxidoreductase, EC 1.1.1.363, 1.1.1.49
   NADP + D-glucose-6-phosphate <=> NADPH + H+ + 6-phospho-D-glucono-1-5-lactone  (cytosol)
   Genes: SAOUHSC_01599

Fatty acid activation
1. fatty-acid--CoA ligase (octadecenoate)
   ATP + CoA + octadecenoate => PPi + AMP + Octadecenoyl-CoA  (cytosol)
   Genes: SAOUHSC_00144 and SAOUHSC_00557 and SAOUHSC_00198

Benzoate degradation
1. 4-oxalocrotonate tautomerase, EC 5.3.2.-, 5.3.2.6
   2-Hydroxymuconate => 4-Oxalocrotonate  (cytosol)
   Genes: SAOUHSC_01362

trehalose biosynthesis I
1. UDPglucose:D-glucose-6-phosphate 1-alpha-D-glucosyltransferase, EC 2.4.1.15
   UDP + Trehalose 6-phosphate => UDP-glucose + D-glucose-6-phosphate  (cytosol)

L-lysine biosynthesis I
1. L-Aspartate-4-semialdehyde hydro-lyase (adding pyruvate and cyclizing), EC 4.2.1.52
   Pyruvate + L-Aspartate4-semialdehyde => 2 H2O + H+ + Dihydrodipicolinate  (cytosol)

Fatty acid synthesis
1. b-ketoacyl synthetase (n-C16:1)
   6 H2O + 13 NADP + 8 CoA + 7 CO2 + hexadecenoate => 13 NADPH + Acetyl-CoA + 19 H+ + 7 Malonyl-CoA  (cytosol)

Fatty Acid Metabolism
1. Fatty acid oxidation (n-C16:1)
   7 NADH + PPi + AMP + 8 Acetyl-CoA + 2 H+ + 6 FADH2 => 7 H2O + ATP + 7 NAD + 8 CoA + 6 FAD + hexadecenoate  (cytosol)

Fatty acid oxidation
1. hexadecenoyl-coa cis-trans isomerization, EC 5.3.3.8
   Hexadecenoyl-CoA => H+ + (2E)-Hexadecenoyl-CoA  (cytosol)